Glycolysis / Gluconeogenesis in Domibacillus aminovorans
Subsystem of 29332.0 (lanl/friendlyNets), a genome-scale metabolic model of Domibacillus aminovorans. It holds 17 reactions and 26 genes.
The model file names no subsystems; reactions are grouped by the subsystem or pathway that their identifiers have in BiGG, VMH, KEGG or MetaCyc, so a group may be only a fragment of its pathway.

1. ATP:oxaloacetate carboxy-lyase (transphosphorylating;phosphoenolpyruvate-forming), EC 4.1.1.49
   ATP + Oxaloacetate -> CO2 + Phosphoenolpyruvate + ADP  (cytosol)
   Genes: WP_018394207.1

2. 2-phospho-D-glycerate hydro-lyase (phosphoenolpyruvate-forming), EC 4.2.1.11
   2-Phospho-D-glycerate <-> H2O + Phosphoenolpyruvate  (cytosol)
   Genes: WP_018394518.1

3. beta-D-Glucose 6-phosphate ketol-isomerase, EC 5.3.1.9
   beta-D-Glucose 6-phosphate <-> D-fructose-6-phosphate  (cytosol)
   Genes: WP_018394232.1

4. (S)-Lactate:NAD+ oxidoreductase, EC 1.1.1.27
   NAD + L-Lactate <-> NADH + Pyruvate + H+  (cytosol)
   Genes: WP_018395262.1

5. ATP:pyruvate 2-O-phosphotransferase, EC 2.7.1.40
   ATP + Pyruvate -> ADP + Phosphoenolpyruvate + H+  (cytosol)
   Genes: WP_018394146.1

6. pyruvate:thiamin diphosphate acetaldehydetransferase (decarboxylating), EC 1.2.4.1, 2.2.1.6, 4.1.1.1
   Pyruvate + TPP + H+ -> CO2 + 2-Hydroxyethyl-ThPP  (cytosol)
   Genes: (WP_018391729.1 and WP_063974342.1) or (WP_018392212.1 and WP_018392213.1)

7. 2-(alpha-Hydroxyethyl)thiamine diphosphate:lipoamide, EC 1.2.4.1
   2-Hydroxyethyl-ThPP + Lipoamide <-> S-Acetyldihydrolipoamide + TPP  (cytosol)
   Genes: WP_018392212.1 and WP_018392213.1

8. acetyl-CoA:enzyme N6-(dihydrolipoyl)lysine S-acetyltransferase, EC 2.3.1.12
   Acetyl-CoA + Dihydrolipoamide <-> CoA + S-Acetyldihydrolipoamide  (cytosol)
   Genes: WP_063975313.1

9. 2-Phospho-D-glycerate 2,3-phosphomutase, EC 5.4.2.1, 5.4.2.11, 5.4.2.12
   2-Phospho-D-glycerate <-> 3-Phosphoglycerate  (cytosol)
   Genes: WP_018394519.1

10. ATP:3-phospho-D-glycerate 1-phosphotransferase, EC 2.7.2.3
   ATP + 3-Phosphoglycerate <-> ADP + 1,3-Bisphospho-D-glycerate  (cytosol)
   Genes: WP_018394521.1

11. D-Glyceraldehyde-3-phosphate:NAD+ oxidoreductase(phosphorylating), EC 1.2.1.12, 1.2.1.59
   NAD + Phosphate + Glyceraldehyde3-phosphate <-> 1,3-Bisphospho-D-glycerate + NADH + H+  (cytosol)
   Genes: WP_018394522.1

12. D-Glyceraldehyde-3-phosphate:NADP+ oxidoreductase(phosphorylating), EC 1.2.1.13, 1.2.1.59
   NADPH + H+ + 1,3-Bisphospho-D-glycerate -> NADP + Phosphate + Glyceraldehyde3-phosphate  (cytosol)
   Genes: WP_018394134.1

13. D-glyceraldehyde-3-phosphate aldose-ketose-isomerase, EC 5.3.1.1
   Glyceraldehyde3-phosphate <-> Glycerone-phosphate  (cytosol)
   Genes: WP_063975234.1

14. Ethanol:NAD+ oxidoreductase, EC 1.1.1.1, 1.1.1.71
   Ethanol + NAD <-> NADH + H+ + Acetaldehyde  (cytosol)
   Genes: WP_063974891.1 or WP_063975565.1 or WP_018394731.1 or WP_082860626.1

15. Acetaldehyde:NAD+ oxidoreductase, EC 1.2.1.3, 1.2.1.5
   H2O + NAD + Acetaldehyde -> NADH + Acetate + 2 H+  (cytosol)
   Genes: WP_018393416.1 or WP_018394405.1 or WP_063975173.1 or WP_231373268.1 or WP_063975242.1

16. Acetate:CoA ligase (AMP-forming), EC 6.2.1.1
   ATP + CoA + Acetate -> PPi + AMP + Acetyl-CoA + H+  (cytosol)
   Genes: WP_063964523.1

17. alpha-D-Glucose 1-phosphate 1,6-phosphomutase, EC 5.4.2.2, 5.4.2.5
   Glucose-1-phosphate <-> D-glucose-6-phosphate  (cytosol)
   Genes: WP_063974345.1